A KEGG organism pathway
Organism: Staphylococcus aureus subsp. aureus 55/2053 (Prokaryotes > Bacteria > Bacilli > Staphylococcus)
Projected from a reference pathway through KEGG orthologs, so not all of it need apply to this organism.

Reaction sequence 1:
1. Pyruvate => (S)-2-Acetolactate. (S)-2-Acetolactate + CO2 <=> 2 Pyruvate (R00226, EC 2.2.1.6). Catalysed by acetolactate synthase I/II/III large subunit: SAAG_00041, SAAG_02553; acetolactate synthase I/III small subunit: SAAG_02554.
2. (S)-2-Acetolactate <=> 3-Hydroxy-3-methyl-2-oxobutanoic acid (R05071, EC 1.1.1.86). Catalysed by ketol-acid reductoisomerase: SAAG_02555.
3. 3-Hydroxy-3-methyl-2-oxobutanoic acid => (R)-2,3-Dihydroxy-3-methylbutanoate. (R)-2,3-Dihydroxy-3-methylbutanoate + NADP+ <=> 3-Hydroxy-3-methyl-2-oxobutanoic acid + NADPH + H+ (R04440, EC 1.1.1.86). Catalysed by ketol-acid reductoisomerase: SAAG_02555.
Alternative to steps 2-3: (S)-2-Acetolactate => (R)-2,3-Dihydroxy-3-methylbutanoate. (R)-2,3-Dihydroxy-3-methylbutanoate + NADP+ <=> (S)-2-Acetolactate + NADPH + H+ (R04439, EC 1.1.1.86). Catalysed by ketol-acid reductoisomerase: SAAG_02555.
4. (R)-2,3-Dihydroxy-3-methylbutanoate => 3-Methyl-2-oxobutanoic acid. (R)-2,3-Dihydroxy-3-methylbutanoate <=> 3-Methyl-2-oxobutanoic acid + H2O (R04441, EC 4.2.1.9). Catalysed by dihydroxy-acid dehydratase: SAAG_02552.
5. 3-Methyl-2-oxobutanoic acid <=> L-Valine. L-Valine + 2-Oxoglutarate <=> 3-Methyl-2-oxobutanoic acid + L-Glutamate (R01214, EC 2.6.1.42). Catalysed by branched-chain amino acid aminotransferase: SAAG_00972.
6. New starting compound: 2-Oxobutanoate => (S)-2-Aceto-2-hydroxybutanoate. Pyruvate + 2-Oxobutanoate <=> (S)-2-Aceto-2-hydroxybutanoate + CO2 (R08648, EC 2.2.1.6). Catalysed by acetolactate synthase I/II/III large subunit: SAAG_00041, SAAG_02553; acetolactate synthase I/III small subunit: SAAG_02554.
7. (S)-2-Aceto-2-hydroxybutanoate <=> (R)-3-Hydroxy-3-methyl-2-oxopentanoate (R05069, EC 1.1.1.86). Catalysed by ketol-acid reductoisomerase: SAAG_02555.
8. (R)-3-Hydroxy-3-methyl-2-oxopentanoate => (R)-2,3-Dihydroxy-3-methylpentanoate. (R)-2,3-Dihydroxy-3-methylpentanoate + NADP+ <=> (R)-3-Hydroxy-3-methyl-2-oxopentanoate + NADPH + H+ (R05068, EC 1.1.1.86). Catalysed by ketol-acid reductoisomerase: SAAG_02555.
9. (R)-2,3-Dihydroxy-3-methylpentanoate => (S)-3-Methyl-2-oxopentanoic acid. (R)-2,3-Dihydroxy-3-methylpentanoate <=> (S)-3-Methyl-2-oxopentanoic acid + H2O (R05070, EC 4.2.1.9). Catalysed by dihydroxy-acid dehydratase: SAAG_02552.
10. (S)-3-Methyl-2-oxopentanoic acid <=> L-Isoleucine. L-Isoleucine + 2-Oxoglutarate <=> (S)-3-Methyl-2-oxopentanoic acid + L-Glutamate (R02199, EC 2.6.1.42). Catalysed by branched-chain amino acid aminotransferase: SAAG_00972.

Reaction sequence 2 (genes listed for only part of it):
1. L-Aspartate => 4-Phospho-L-aspartate. ATP + L-Aspartate <=> ADP + 4-Phospho-L-aspartate (R00480, EC 2.7.2.4). Catalysed by aspartate kinase: SAAG_02001, SAAG_02701.
2. 4-Phospho-L-aspartate => L-Aspartate 4-semialdehyde. L-Aspartate 4-semialdehyde + Orthophosphate + NADP+ <=> 4-Phospho-L-aspartate + NADPH + H+ (R02291, EC 1.2.1.11). Catalysed by aspartate-semialdehyde dehydrogenase: SAAG_02002.
3. L-Aspartate 4-semialdehyde => L-Homoserine. L-Homoserine + NAD+ <=> L-Aspartate 4-semialdehyde + NADH + H+ (R01773, EC 1.1.1.3). Catalysed by homoserine dehydrogenase: SAAG_01939. Alternatively: L-Homoserine + NADP+ <=> L-Aspartate 4-semialdehyde + NADPH + H+ (R01775, EC 1.1.1.3). Catalysed by homoserine dehydrogenase: SAAG_01939.
4. L-Homoserine => O-Succinyl-L-homoserine. Succinyl-CoA + L-Homoserine <=> CoA + O-Succinyl-L-homoserine (R01777, EC 2.3.1.46). Catalysed by homoserine O-acetyltransferase/O-succinyltransferase: SAAG_00552.
5. O-Succinyl-L-homoserine => L-Cystathionine. O-Succinyl-L-homoserine + L-Cysteine <=> L-Cystathionine + Succinate (R03260, EC 2.5.1.48). Catalysed by cystathionine gamma-synthase: SAAG_00847.
6. From the product of step 3: L-Homoserine => O-Phospho-L-homoserine. ATP + L-Homoserine <=> ADP + O-Phospho-L-homoserine (R01771, EC 2.7.1.39). Catalysed by homoserine kinase: SAAG_01941.
7. O-Phospho-L-homoserine => L-Cystathionine. Reaction R13363. No gene is listed for this step.
8. L-Cystathionine => L-Homocysteine. L-Cystathionine + H2O <=> L-Homocysteine + Ammonia + Pyruvate (R01286, EC 4.4.1.13). Catalysed by cysteine-S-conjugate beta-lyase: SAAG_00846.
9. L-Homocysteine => L-Methionine. 5-Methyltetrahydrofolate + L-Homocysteine <=> Tetrahydrofolate + L-Methionine (R00946, EC 2.1.1.13). Catalysed by methionine synthase / methylenetetrahydrofolate reductase (NADH): SAAG_00845. Alternatively: 5-Methyltetrahydropteroyltri-L-glutamate + L-Homocysteine <=> Tetrahydropteroyltri-L-glutamate + L-Methionine (R04405, EC 2.1.1.14). Catalysed by 5-methyltetrahydropteroyltriglutamate--homocysteine methyltransferase: SAAG_00844.

Reaction sequence 3:
1. Phosphoenolpyruvate + D-Erythrose 4-phosphate => 2-Dehydro-3-deoxy-D-arabino-heptonate 7-phosphate. Phosphoenolpyruvate + D-Erythrose 4-phosphate + H2O <=> 2-Dehydro-3-deoxy-D-arabino-heptonate 7-phosphate + Orthophosphate (R01826, EC 2.5.1.54). Catalysed by 3-deoxy-7-phosphoheptulonate synthase / chorismate mutase: SAAG_01639.
2. 2-Dehydro-3-deoxy-D-arabino-heptonate 7-phosphate => 3-Dehydroquinate. 2-Dehydro-3-deoxy-D-arabino-heptonate 7-phosphate <=> 3-Dehydroquinate + Orthophosphate (R03083, EC 4.2.3.4). Catalysed by 3-dehydroquinate synthase: SAAG_02075.
3. 3-Dehydroquinate => 3-Dehydroshikimate. 3-Dehydroquinate <=> 3-Dehydroshikimate + H2O (R03084, EC 4.2.1.10). Catalysed by 3-dehydroquinate dehydratase I: SAAG_01228.
4. 3-Dehydroshikimate => Shikimate. Shikimate + NADP+ <=> 3-Dehydroshikimate + NADPH + H+ (R02413, EC 1.1.1.25). Catalysed by shikimate dehydrogenase: SAAG_01509.
5. Shikimate => Shikimate 3-phosphate. ATP + Shikimate <=> ADP + Shikimate 3-phosphate (R02412, EC 2.7.1.71). Catalysed by shikimate kinase: SAAG_01452.
6. Shikimate 3-phosphate => 5-O-(1-Carboxyvinyl)-3-phosphoshikimate. Phosphoenolpyruvate + Shikimate 3-phosphate <=> Orthophosphate + 5-O-(1-Carboxyvinyl)-3-phosphoshikimate (R03460, EC 2.5.1.19). Catalysed by 3-phosphoshikimate 1-carboxyvinyltransferase: SAAG_02074.
7. 5-O-(1-Carboxyvinyl)-3-phosphoshikimate => Chorismate. 5-O-(1-Carboxyvinyl)-3-phosphoshikimate <=> Chorismate + Orthophosphate (R01714, EC 4.2.3.5). Catalysed by chorismate synthase: SAAG_02076.

Reaction sequence 4:
1. Glycerone phosphate <=> D-Glyceraldehyde 3-phosphate. D-Glyceraldehyde 3-phosphate <=> Glycerone phosphate (R01015, EC 5.3.1.1). Catalysed by triosephosphate isomerase (TIM): SAAG_01199.
2. D-Glyceraldehyde 3-phosphate <=> 3-Phospho-D-glyceroyl phosphate. D-Glyceraldehyde 3-phosphate + Orthophosphate + NAD+ <=> 3-Phospho-D-glyceroyl phosphate + NADH + H+ (R01061, EC 1.2.1.12, 1.2.1.59). Catalysed by glyceraldehyde 3-phosphate dehydrogenase (phosphorylating): SAAG_01197; glyceraldehyde-3-phosphate dehydrogenase (NAD(P)+) (phosphorylating): SAAG_01591. Alternatively: D-Glyceraldehyde 3-phosphate + Orthophosphate + NADP+ <=> 3-Phospho-D-glyceroyl phosphate + NADPH + H+ (R01063, EC 1.2.1.59). Catalysed by glyceraldehyde-3-phosphate dehydrogenase (NAD(P)+) (phosphorylating): SAAG_01591.
3. 3-Phospho-D-glyceroyl phosphate <=> 3-Phospho-D-glycerate. ATP + 3-Phospho-D-glycerate <=> ADP + 3-Phospho-D-glyceroyl phosphate (R01512, EC 2.7.2.3). Catalysed by phosphoglycerate kinase: SAAG_01198.
4. 3-Phospho-D-glycerate <=> 2-Phospho-D-glycerate. 2-Phospho-D-glycerate <=> 3-Phospho-D-glycerate (R01518, EC 5.4.2.11, 5.4.2.12). Catalysed by 2,3-bisphosphoglycerate-dependent phosphoglycerate mutase: SAAG_00243, SAAG_00863; 2,3-bisphosphoglycerate-independent phosphoglycerate mutase: SAAG_01200.
5. 2-Phospho-D-glycerate <=> Phosphoenolpyruvate. 2-Phospho-D-glycerate <=> Phosphoenolpyruvate + H2O (R00658, EC 4.2.1.11). Catalysed by enolase 1/2/3: SAAG_01201.
6. Phosphoenolpyruvate => Pyruvate. ATP + Pyruvate <=> ADP + Phosphoenolpyruvate (R00200, EC 2.7.1.40). Catalysed by pyruvate kinase: SAAG_01601.

Reaction sequence 5:
1. Chorismate => Anthranilate. Chorismate + Ammonia <=> Anthranilate + Pyruvate + H2O (R00985, EC 4.1.3.27). Catalysed by anthranilate synthase component I: SAAG_01977; anthranilate synthase component II: SAAG_01978. Alternatively: Chorismate + L-Glutamine <=> Anthranilate + Pyruvate + L-Glutamate (R00986, EC 4.1.3.27). Catalysed by anthranilate synthase component I: SAAG_01977; anthranilate synthase component II: SAAG_01978.
2. Anthranilate => N-(5-Phospho-D-ribosyl)anthranilate. N-(5-Phospho-D-ribosyl)anthranilate + Diphosphate <=> Anthranilate + 5-Phospho-alpha-D-ribose 1-diphosphate (R01073, EC 2.4.2.18). Catalysed by anthranilate phosphoribosyltransferase: SAAG_01979.
3. N-(5-Phospho-D-ribosyl)anthranilate <=> 1-(2-Carboxyphenylamino)-1-deoxy-D-ribulose 5-phosphate (R03509, EC 5.3.1.24). Catalysed by phosphoribosylanthranilate isomerase: SAAG_01981.
4. 1-(2-Carboxyphenylamino)-1-deoxy-D-ribulose 5-phosphate => Indoleglycerol phosphate. 1-(2-Carboxyphenylamino)-1-deoxy-D-ribulose 5-phosphate <=> Indoleglycerol phosphate + CO2 + H2O (R03508, EC 4.1.1.48). Catalysed by indole-3-glycerol phosphate synthase: SAAG_01980.
5. Indoleglycerol phosphate => L-Tryptophan. L-Serine + Indoleglycerol phosphate <=> L-Tryptophan + D-Glyceraldehyde 3-phosphate + H2O (R02722, EC 4.2.1.20). Catalysed by tryptophan synthase alpha chain: SAAG_01983; tryptophan synthase beta chain: SAAG_01982.

Reaction sequence 6:
1. D-Fructose 6-phosphate + D-Glyceraldehyde 3-phosphate <=> D-Erythrose 4-phosphate + D-Xylulose 5-phosphate (R01067, EC 2.2.1.1). Catalysed by transketolase: SAAG_01953.
2. D-Erythrose 4-phosphate + D-Fructose 6-phosphate <=> Sedoheptulose 7-phosphate + D-Glyceraldehyde 3-phosphate. Sedoheptulose 7-phosphate + D-Glyceraldehyde 3-phosphate <=> D-Erythrose 4-phosphate + D-Fructose 6-phosphate (R08575, EC 2.2.1.2). Catalysed by transaldolase: SAAG_01681.
3. Sedoheptulose 7-phosphate + D-Glyceraldehyde 3-phosphate <=> D-Ribose 5-phosphate + D-Xylulose 5-phosphate (R01641, EC 2.2.1.1). Catalysed by transketolase: SAAG_01953.
4. D-Xylulose 5-phosphate <=> D-Ribulose 5-phosphate. D-Ribulose 5-phosphate <=> D-Xylulose 5-phosphate (R01529, EC 5.1.3.1). Catalysed by ribulose-phosphate 3-epimerase: SAAG_01819.
5. D-Ribulose 5-phosphate <=> D-Ribose 5-phosphate. D-Ribose 5-phosphate <=> D-Ribulose 5-phosphate (R01056, EC 5.3.1.6). Catalysed by ribose 5-phosphate isomerase A: SAAG_00163.

Reaction sequence 7:
1. D-Ribulose 5-phosphate + Formaldehyde <=> D-arabino-Hex-3-ulose 6-phosphate (R05338, EC 4.1.2.43). Catalysed by 3-hexulose-6-phosphate synthase: SAAG_00991.
2. D-arabino-Hex-3-ulose 6-phosphate <=> D-Fructose 6-phosphate (R05339, EC 5.3.1.27). Catalysed by 6-phospho-3-hexuloisomerase: SAAG_00992.
3. D-Fructose 6-phosphate <=> D-Fructose 1,6-bisphosphate. ATP + D-Fructose 6-phosphate <=> ADP + D-Fructose 1,6-bisphosphate (R00756, EC 2.7.1.11). Catalysed by 6-phosphofructokinase 1: SAAG_01602.
4. D-Fructose 1,6-bisphosphate <=> D-Glyceraldehyde 3-phosphate. D-Fructose 1,6-bisphosphate <=> Glycerone phosphate + D-Glyceraldehyde 3-phosphate (R01068, EC 4.1.2.13). Catalysed by fructose-bisphosphate aldolase, class I: SAAG_00424; fructose-bisphosphate aldolase, class II: SAAG_02339.

Reaction sequence 8:
1. Oxaloacetate + Acetyl-CoA => Citrate. Citrate + CoA <=> Acetyl-CoA + H2O + Oxaloacetate (R00351, EC 2.3.3.5). Catalysed by 2-methylcitrate synthase: SAAG_01599.
2. Citrate => Isocitrate. Citrate <=> cis-Aconitate + H2O (R01325, EC 4.2.1.3). Catalysed by aconitate hydratase A / 2-methylisocitrate dehydratase: SAAG_01960. Then: Isocitrate <=> cis-Aconitate + H2O (R01900, EC 4.2.1.3). Catalysed by aconitate hydratase A / 2-methylisocitrate dehydratase: SAAG_01960. Alternatively: Citrate <=> Isocitrate (R01324, EC 4.2.1.3). Catalysed by aconitate hydratase A / 2-methylisocitrate dehydratase: SAAG_01960.
3. Isocitrate => 2-Oxoglutarate. Isocitrate + NADP+ <=> Oxalosuccinate + NADPH + H+ (R01899, EC 1.1.1.42). Catalysed by isocitrate dehydrogenase: SAAG_01598. Then: Oxalosuccinate <=> 2-Oxoglutarate + CO2 (R00268, EC 1.1.1.42). Catalysed by isocitrate dehydrogenase: SAAG_01598. Alternatively: Isocitrate + NADP+ <=> 2-Oxoglutarate + CO2 + NADPH + H+ (R00267, EC 1.1.1.42). Catalysed by isocitrate dehydrogenase: SAAG_01598.

Reaction sequence 9:
1. Carbamoyl phosphate + L-Ornithine => L-Citrulline. Carbamoyl phosphate + L-Ornithine <=> Orthophosphate + L-Citrulline (R01398, EC 2.1.3.3). Catalysed by ornithine carbamoyltransferase: SAAG_00456, SAAG_02692.
2. L-Citrulline + L-Aspartate => N-(L-Arginino)succinate. ATP + L-Citrulline + L-Aspartate <=> AMP + Diphosphate + N-(L-Arginino)succinate (R01954, EC 6.3.4.5). Catalysed by argininosuccinate synthase: SAAG_01314.
3. N-(L-Arginino)succinate => L-Arginine + Fumarate. N-(L-Arginino)succinate <=> Fumarate + L-Arginine (R01086, EC 4.3.2.1). Catalysed by argininosuccinate lyase: SAAG_01313.

Reaction sequence 10 (genes listed for only part of it):
1. L-Aspartate => 4-Phospho-L-aspartate. Reaction R00480 (SAAG_02001, SAAG_02701), as in step 1 of reaction sequence 2.
2. 4-Phospho-L-aspartate => L-Aspartate 4-semialdehyde. Reaction R02291 (SAAG_02002), as in step 2 of reaction sequence 2.
3. L-Aspartate 4-semialdehyde => (2S,4S)-4-Hydroxy-2,3,4,5-tetrahydrodipicolinate. L-Aspartate 4-semialdehyde + Pyruvate <=> (2S,4S)-4-Hydroxy-2,3,4,5-tetrahydrodipicolinate + H2O (R10147, EC 4.3.3.7). Catalysed by 4-hydroxy-tetrahydrodipicolinate synthase: SAAG_02003.
4. (2S,4S)-4-Hydroxy-2,3,4,5-tetrahydrodipicolinate => 2,3,4,5-Tetrahydrodipicolinate. 2,3,4,5-Tetrahydrodipicolinate + NAD+ + H2O <=> (2S,4S)-4-Hydroxy-2,3,4,5-tetrahydrodipicolinate + NADH + H+ (R04198, EC 1.17.1.8). Catalysed by 4-hydroxy-tetrahydrodipicolinate reductase: SAAG_02004. Alternatively: 2,3,4,5-Tetrahydrodipicolinate + NADP+ + H2O <=> (2S,4S)-4-Hydroxy-2,3,4,5-tetrahydrodipicolinate + NADPH + H+ (R04199, EC 1.17.1.8). Catalysed by 4-hydroxy-tetrahydrodipicolinate reductase: SAAG_02004.
5. 2,3,4,5-Tetrahydrodipicolinate => N-Acetyl-L-2-amino-6-oxopimelate. 2,3,4,5-Tetrahydrodipicolinate + Acetyl-CoA + H2O <=> N-Acetyl-L-2-amino-6-oxopimelate + CoA (R04364, EC 2.3.1.89). Catalysed by tetrahydrodipicolinate N-acetyltransferase: SAAG_02005.
6. N-Acetyl-L-2-amino-6-oxopimelate => N6-Acetyl-LL-2,6-diaminoheptanedioate. N6-Acetyl-LL-2,6-diaminoheptanedioate + 2-Oxoglutarate <=> N-Acetyl-L-2-amino-6-oxopimelate + L-Glutamate (R04467, EC 2.6.1.-). Catalysed by aminotransferase: SAAG_02161.
7. N6-Acetyl-LL-2,6-diaminoheptanedioate => LL-2,6-Diaminoheptanedioate. Reaction R02733. No gene is listed for this step.
8. LL-2,6-Diaminoheptanedioate => meso-2,6-Diaminoheptanedioate. Reaction R02735. No gene is listed for this step.
9. meso-2,6-Diaminoheptanedioate => L-Lysine. meso-2,6-Diaminoheptanedioate <=> L-Lysine + CO2 (R00451, EC 4.1.1.20). Catalysed by diaminopimelate decarboxylase: SAAG_02008.

Reaction sequence 11 (genes listed for only part of it):
1. 5-Phospho-alpha-D-ribose 1-diphosphate => 1-(5-Phospho-D-ribosyl)-ATP. 1-(5-Phospho-D-ribosyl)-ATP + Diphosphate <=> ATP + 5-Phospho-alpha-D-ribose 1-diphosphate (R01071, EC 2.4.2.17). Catalysed by ATP phosphoribosyltransferase: SAAG_00503.
2. 1-(5-Phospho-D-ribosyl)-ATP => Phosphoribosyl-AMP. 1-(5-Phospho-D-ribosyl)-ATP + H2O <=> Phosphoribosyl-AMP + Diphosphate (R04035, EC 3.6.1.31). Catalysed by phosphoribosyl-AMP cyclohydrolase / phosphoribosyl-ATP pyrophosphohydrolase: SAAG_00496.
3. Phosphoribosyl-AMP => 5-(5-Phospho-D-ribosylaminoformimino)-1-(5-phosphoribosyl)-imidazole-4-carboxamide. Phosphoribosyl-AMP + H2O <=> 5-(5-Phospho-D-ribosylaminoformimino)-1-(5-phosphoribosyl)-imidazole-4-carboxamide (R04037, EC 3.5.4.19). Catalysed by phosphoribosyl-AMP cyclohydrolase / phosphoribosyl-ATP pyrophosphohydrolase: SAAG_00496.
4. 5-(5-Phospho-D-ribosylaminoformimino)-1-(5-phosphoribosyl)-imidazole-4-carboxamide <=> N-(5'-Phospho-D-1'-ribulosylformimino)-5-amino-1-(5''-phospho-D-ribosyl)-4-imidazolecarboxamide (R04640, EC 5.3.1.16). Catalysed by phosphoribosylformimino-5-aminoimidazole carboxamide ribotide isomerase: SAAG_00498.
5. N-(5'-Phospho-D-1'-ribulosylformimino)-5-amino-1-(5''-phospho-D-ribosyl)-4-imidazolecarboxamide => D-erythro-1-(Imidazol-4-yl)glycerol 3-phosphate. N-(5'-Phospho-D-1'-ribulosylformimino)-5-amino-1-(5''-phospho-D-ribosyl)-4-imidazolecarboxamide + L-Glutamine <=> D-erythro-1-(Imidazol-4-yl)glycerol 3-phosphate + 1-(5'-Phosphoribosyl)-5-amino-4-imidazolecarboxamide + L-Glutamate (R04558, EC 4.3.2.10). Catalysed by imidazole glycerol-phosphate synthase subunit HisF: SAAG_00497; imidazole glycerol-phosphate synthase subunit HisH: SAAG_00499.
6. D-erythro-1-(Imidazol-4-yl)glycerol 3-phosphate => 3-(Imidazol-4-yl)-2-oxopropyl phosphate. D-erythro-1-(Imidazol-4-yl)glycerol 3-phosphate <=> 3-(Imidazol-4-yl)-2-oxopropyl phosphate + H2O (R03457, EC 4.2.1.19). Catalysed by imidazoleglycerol-phosphate dehydratase: SAAG_00500.
7. 3-(Imidazol-4-yl)-2-oxopropyl phosphate => L-Histidinol phosphate. L-Histidinol phosphate + 2-Oxoglutarate <=> 3-(Imidazol-4-yl)-2-oxopropyl phosphate + L-Glutamate (R03243, EC 2.6.1.9). Catalysed by histidinol-phosphate aminotransferase: SAAG_00501, SAAG_01147.
8. L-Histidinol phosphate => L-Histidinol. Reaction R03013. No gene is listed for this step.
9. L-Histidinol => L-Histidinal. L-Histidinol + NAD+ <=> L-Histidinal + NADH + H+ (R03012, EC 1.1.1.23). Catalysed by histidinol dehydrogenase: SAAG_00502.
10. L-Histidinal => L-Histidine. L-Histidinal + H2O + NAD+ <=> L-Histidine + NADH + H+ (R01163, EC 1.1.1.23). Catalysed by histidinol dehydrogenase: SAAG_00502.

Reaction sequence 12 (genes listed for only part of it):
1. L-Methionine => S-Adenosyl-L-methionine. Orthophosphate + Diphosphate + S-Adenosyl-L-methionine <=> ATP + L-Methionine + H2O (R00177, EC 2.5.1.6). Catalysed by S-adenosylmethionine synthetase: SAAG_01687.
2. S-Adenosyl-L-methionine => S-Adenosyl-L-homocysteine. Reaction R10404. No gene is listed for this step.
3. S-Adenosyl-L-homocysteine => S-Ribosyl-L-homocysteine. S-Adenosyl-L-homocysteine + H2O <=> S-Ribosyl-L-homocysteine + Adenine (R00194, EC 3.2.2.9). Catalysed by adenosylhomocysteine nucleosidase: SAAG_01512.
4. S-Ribosyl-L-homocysteine => L-Homocysteine. S-Ribosyl-L-homocysteine <=> (S)-4,5-Dihydroxypentane-2,3-dione + L-Homocysteine (R01291, EC 4.4.1.21). Catalysed by S-ribosylhomocysteine lyase: SAAG_02348.
5. L-Homocysteine => L-Cystathionine. O-Acetyl-L-serine + L-Homocysteine <=> L-Cystathionine + Acetate (R10305, EC 2.5.1.134). Catalysed by cystathionine beta-synthase (O-acetyl-L-serine): SAAG_00914.
6. L-Cystathionine => L-Cysteine. L-Cystathionine + H2O <=> L-Cysteine + Ammonia + 2-Oxobutanoate (R01001, EC 4.4.1.1). Catalysed by cystathionine gamma-lyase / homocysteine desulfhydrase: SAAG_00915.

Reaction sequence 13 (genes listed for only part of it):
1. L-Glutamate => N-Acetyl-L-glutamate. Acetyl-CoA + L-Glutamate <=> CoA + N-Acetyl-L-glutamate (R00259, EC 2.3.1.1). Catalysed by glutamate N-acetyltransferase / amino-acid N-acetyltransferase: SAAG_00665.
2. N-Acetyl-L-glutamate => N-Acetyl-L-glutamate 5-phosphate. ATP + N-Acetyl-L-glutamate <=> ADP + N-Acetyl-L-glutamate 5-phosphate (R02649, EC 2.7.2.8). Catalysed by acetylglutamate kinase: SAAG_00664.
3. N-Acetyl-L-glutamate 5-phosphate => N-Acetyl-L-glutamate 5-semialdehyde. N-Acetyl-L-glutamate 5-semialdehyde + Orthophosphate + NADP+ <=> N-Acetyl-L-glutamate 5-phosphate + NADPH + H+ (R03443, EC 1.2.1.38). Catalysed by N-acetyl-gamma-glutamyl-phosphate reductase: SAAG_00666.
4. N-Acetyl-L-glutamate 5-semialdehyde => N-Acetylornithine. Reaction R02283. No gene is listed for this step.
5. N-Acetylornithine => L-Ornithine. N-Acetylornithine + L-Glutamate <=> L-Ornithine + N-Acetyl-L-glutamate (R02282, EC 2.3.1.35). Catalysed by glutamate N-acetyltransferase / amino-acid N-acetyltransferase: SAAG_00665.

Reaction sequence 14:
1. Chorismate <=> Prephenate (R01715, EC 5.4.99.5). Catalysed by chorismate mutase: SAAG_01556; 3-deoxy-7-phosphoheptulonate synthase / chorismate mutase: SAAG_01639.
2. Prephenate => Phenylpyruvate. Prephenate <=> Phenylpyruvate + H2O + CO2 (R01373, EC 4.2.1.51). Catalysed by prephenate dehydratase: SAAG_02435.
3. Phenylpyruvate => L-Phenylalanine. L-Phenylalanine + 2-Oxoglutarate <=> Phenylpyruvate + L-Glutamate (R00694, EC 2.6.1.9). Catalysed by histidinol-phosphate aminotransferase: SAAG_00501, SAAG_01147.

Reaction sequence 15:
1. Chorismate => Prephenate. Reaction R01715 (SAAG_01556, SAAG_01639), as in step 1 of reaction sequence 14.
2. Prephenate => 3-(4-Hydroxyphenyl)pyruvate. Prephenate + NAD+ <=> 3-(4-Hydroxyphenyl)pyruvate + CO2 + NADH + H+ (R01728, EC 1.3.1.12). Catalysed by prephenate dehydrogenase: SAAG_01975.
3. 3-(4-Hydroxyphenyl)pyruvate => L-Tyrosine. L-Tyrosine + 2-Oxoglutarate <=> 3-(4-Hydroxyphenyl)pyruvate + L-Glutamate (R00734, EC 2.6.1.9). Catalysed by histidinol-phosphate aminotransferase: SAAG_00501, SAAG_01147.

Reaction sequence 16 (genes listed for only part of it):
1. Pyruvate => (R)-2-Methylmalate. Reaction R07399. No gene is listed for this step.
2. (R)-2-Methylmalate => 2-Methylmaleate. (R)-2-Methylmalate <=> 2-Methylmaleate + H2O (R03896, EC 4.2.1.35). Catalysed by 3-isopropylmalate/(R)-2-methylmalate dehydratase large subunit: SAAG_02558; 3-isopropylmalate/(R)-2-methylmalate dehydratase small subunit: SAAG_02559.
3. 2-Methylmaleate => D-erythro-3-Methylmalate. 2-Methylmaleate + H2O <=> D-erythro-3-Methylmalate (R03898, EC 4.2.1.35). Catalysed by 3-isopropylmalate/(R)-2-methylmalate dehydratase large subunit: SAAG_02558; 3-isopropylmalate/(R)-2-methylmalate dehydratase small subunit: SAAG_02559.
4. D-erythro-3-Methylmalate => 2-Oxobutanoate. 2-Oxobutanoate + CO2 + NADH + H+ <=> D-erythro-3-Methylmalate + NAD+ (R00994, EC 1.1.1.85). Catalysed by 3-isopropylmalate dehydrogenase: SAAG_02557.

Further reactions:
N-Succinyl-LL-2,6-diaminoheptanedioate => LL-2,6-Diaminoheptanedioate. N-Succinyl-LL-2,6-diaminoheptanedioate + H2O <=> Succinate + LL-2,6-Diaminoheptanedioate (R02734, EC 3.5.1.18). Catalysed by succinyl-diaminopimelate desuccinylase: SAAG_01653, SAAG_02523.
L-Threonine => 2-Oxobutanoate. L-Threonine <=> 2-Oxobutanoate + Ammonia (R00996, EC 4.3.1.19). Catalysed by threonine dehydratase: SAAG_02048, SAAG_02560.
L-Arginine => L-Ornithine + Urea. L-Arginine + H2O <=> L-Ornithine + Urea (R00551, EC 3.5.3.1). Catalysed by arginase: SAAG_02378.
O-Phospho-L-homoserine => L-Threonine. O-Phospho-L-homoserine + H2O <=> L-Threonine + Orthophosphate (R01466, EC 4.2.3.1). Catalysed by threonine synthase: SAAG_01940.
(S)-1-Pyrroline-5-carboxylate => L-Proline. L-Proline + NADP+ <=> (S)-1-Pyrroline-5-carboxylate + NADPH + H+ (R01251, EC 1.5.1.2). Catalysed by pyrroline-5-carboxylate reductase: SAAG_01415.
3-Phospho-D-glycerate <=> 3-Phosphonooxypyruvate. 3-Phospho-D-glycerate + NAD+ <=> 3-Phosphonooxypyruvate + NADH + H+ (R01513, EC 1.1.1.95). Catalysed by D-3-phosphoglycerate dehydrogenase / 2-oxoglutarate reductase: SAAG_01626.
L-Arogenate => L-Phenylalanine. L-Arogenate <=> L-Phenylalanine + H2O + CO2 (R00691, EC 4.2.1.51). Catalysed by prephenate dehydratase: SAAG_02435.
L-Serine => O-Acetyl-L-serine. L-Serine + Acetyl-CoA <=> O-Acetyl-L-serine + CoA (R00586, EC 2.3.1.30). Catalysed by serine O-acetyltransferase: SAAG_00946.
Pyruvate => Oxaloacetate. ATP + Pyruvate + HCO3- <=> ADP + Orthophosphate + Oxaloacetate (R00344, EC 6.4.1.1). Catalysed by pyruvate carboxylase: SAAG_02223.
3-Methyl-2-oxobutanoic acid => alpha-Isopropylmalate. alpha-Isopropylmalate + CoA <=> Acetyl-CoA + 3-Methyl-2-oxobutanoic acid + H2O (R01213, EC 2.3.3.13). Catalysed by 2-isopropylmalate synthase: SAAG_01331, SAAG_02556.
alpha-Isopropylmalate => (2R,3S)-3-Isopropylmalate. (2R,3S)-3-Isopropylmalate <=> alpha-Isopropylmalate (R10170, EC 4.2.1.33). Catalysed by 3-isopropylmalate/(R)-2-methylmalate dehydratase large subunit: SAAG_02558; 3-isopropylmalate/(R)-2-methylmalate dehydratase small subunit: SAAG_02559.
(2R,3S)-3-Isopropylmalate => 4-Methyl-2-oxopentanoate. (2R,3S)-3-Isopropylmalate + NAD+ <=> 4-Methyl-2-oxopentanoate + CO2 + NADH + H+ (R10052, EC 1.1.1.85). Catalysed by 3-isopropylmalate dehydrogenase: SAAG_02557.
L-Glutamate => L-Glutamine. ATP + L-Glutamate + Ammonia <=> ADP + Orthophosphate + L-Glutamine (R00253, EC 6.3.1.2). Catalysed by glutamine synthetase: SAAG_01906.
L-Glutamine => L-Glutamate. 2 L-Glutamate + NADP+ <=> L-Glutamine + 2-Oxoglutarate + NADPH + H+ (R00114, EC 1.4.1.13). Catalysed by glutamate synthase (NADPH) large chain: SAAG_00926; glutamate synthase (NADPH) small chain: SAAG_00927.
L-Threonine <=> Glycine. L-Threonine <=> Glycine + Acetaldehyde (R00751, EC 4.1.2.48). Catalysed by threonine aldolase: SAAG_01925.
Glycine <=> L-Serine. 5,10-Methylenetetrahydrofolate + Glycine + H2O <=> Tetrahydrofolate + L-Serine (R00945, EC 2.1.2.1). Catalysed by glycine hydroxymethyltransferase: SAAG_02326.
L-Serine => Pyruvate. L-Serine <=> Pyruvate + Ammonia (R00220, EC 4.3.1.17, 4.3.1.19). Catalysed by L-serine dehydratase: SAAG_00351, SAAG_00352; threonine dehydratase: SAAG_02048, SAAG_02560.
(S)-1-Pyrroline-5-carboxylate => L-Proline. L-Proline + NAD+ <=> (S)-1-Pyrroline-5-carboxylate + NADH + H+ (R01248, EC 1.5.1.2). Catalysed by pyrroline-5-carboxylate reductase: SAAG_01415.
L-Histidinol => L-Histidine. L-Histidinol + 2 NAD+ + H2O <=> L-Histidine + 2 NADH + 2 H+ (R01158, EC 1.1.1.23). Catalysed by histidinol dehydrogenase: SAAG_00502.
L-Leucine <=> 4-Methyl-2-oxopentanoate. L-Leucine + 2-Oxoglutarate <=> 4-Methyl-2-oxopentanoate + L-Glutamate (R01090, EC 2.6.1.42). Catalysed by branched-chain amino acid aminotransferase: SAAG_00972.

Name of this pathway: Biosynthesis of amino acids - Staphylococcus aureus subsp. aureus 55/2053
KEGG pathway saua01230
Class: Pathway map

Modules complete in this genome:
Valine/isoleucine biosynthesis, pyruvate => valine / 2-oxobutanoate => isoleucine (M00019)
Shikimate pathway, phosphoenolpyruvate + erythrose-4P => chorismate (M00022)
Tryptophan biosynthesis, chorismate => tryptophan (M00023)
Formaldehyde assimilation, ribulose monophosphate pathway (M00345)
Citrate cycle, first carbon oxidation, oxaloacetate => 2-oxoglutarate (M00010)
Glycolysis, core module involving three-carbon compounds (M00002)
Pentose phosphate pathway, non-oxidative phase, fructose-6P => ribose-5P (M00007)
Methionine biosynthesis, aspartate => homoserine => methionine (M00017)
Threonine biosynthesis, aspartate => homoserine => threonine (M00018)
Isoleucine biosynthesis, threonine => 2-oxobutanoate => isoleucine (M00570)
Pentose phosphate pathway, archaea, fructose-6P => ribose-5P (M00580)
Leucine biosynthesis, 2-oxoisovalerate => 2-oxoisocaproate (M00432)
Arginine biosynthesis, ornithine => arginine (M00844)
